One subsystem of NP_bin_60_pep (JianfengLiu1/Biohydrogen_GEMs_iMeta), a genome-scale metabolic model of an organism or community that the file does not name: 3 reactions and 3 genes.
The model file names no subsystems; reactions are grouped by the subsystem or pathway that their identifiers have in BiGG, VMH, KEGG or MetaCyc, so a group may be only a fragment of its pathway.

1. FRD5, EC 1.3.99.1
   Fumarate + Menaquinol 6 → Menaquinone 6 + Succinate  (cytosol)

2. 2-oxoglutarate synthase (rev), EC 1.2.7.3
   2-Oxoglutarate + CoA + Oxidized ferredoxin → H+ + CO2 + Reduced ferredoxin + Succinyl-CoA  (cytosol)
   Genes: NP_bin_60_GM001857 and NP_bin_60_GM001858

3. Pyruvate dehydrogenase (dihydrolipoamide dehydrogenase) reversible, EC 1.8.1.4
   Dihydrolipoamide + NAD+ → H+ + Lipoamide + NADH  (cytosol)
   Genes: NP_bin_60_GM001919

Genes: NP_bin_60_GM001857, NP_bin_60_GM001858, NP_bin_60_GM001919

Subsystem: TCA cycle